BbigeminaBOND (maureencarey/paradigm): Energy Metabolism
Organism: an organism or community that the file does not name
6 reactions and 4 genes.
The model file names no subsystems; reactions are grouped by the subsystem or pathway that their identifiers have in BiGG, VMH, KEGG or MetaCyc, so a group may be only a fragment of its pathway.

1. ATP synthase (10 protons for three ATP) (ATPS10_3)
   3 ADP [cytosol] + 10 H+ [extracellular space] + 3 Phosphate [cytosol] => 3 ATP [cytosol] + 3 H2O [cytosol] + 7 H+ [cytosol]
   Genes: BBBOND_0208920-t26_1-p1 and BBBOND_0209450-t26_1-p1 and BBBOND_0303740-t26_1-p1

2. NADH dehydrogenase (NADHDH)
   3 H+ [cytosol] + NADH [cytosol] + Ubiquinone [cytosol] => 2 H+ [extracellular space] + NAD+ [cytosol] + Ubiquinol [cytosol]
   Genes: BBBOND_0207330-t26_1-p1

3. Quinon:iron(III) oxidoreductase (FERIRDe)
   2 Iron (Fe3+) [extracellular space] + Ubiquinol [cytosol] => 2 Fe2+ [extracellular space] + 2 H+ [extracellular space] + Ubiquinone [cytosol]

4. NAD-linked hydrogenase (NAD_H2), EC 1.12.1.5, 1.12.1.2
   H+ + NADH => Hydrogen + NAD+  (cytosol)

5. Ferredoxin NADPH linked hydrogenase (HYDFDN2r)
   Ferredoxin (oxidized form 4:2) + 2 Hydrogen + NADP+ => Ferredoxin (reduced form 4:2) + 3 H+ + NADPH  (cytosol)
   Genes: BBBOND_0207330-t26_1-p1

6. Ferredoxin NADH linked hydrogenase (HYDFDN)
   Ferredoxin (reduced form 4:2) + 3 H+ + NADH => Ferredoxin (oxidized form 4:2) + 2 Hydrogen + NAD+  (cytosol)
   Genes: BBBOND_0207330-t26_1-p1